Thiamine metabolism in Chlamydia pneumoniae CWL029
Subsystem of KBase model GCF_000008745.1, a genome-scale metabolic model of Chlamydia pneumoniae CWL029. It holds 4 reactions and 2 genes.
The model file names no subsystems; reactions are grouped by the subsystem or pathway that their identifiers have in BiGG, VMH, KEGG or MetaCyc, so a group may be only a fragment of its pathway.

1. glycine oxidase, EC 1.4.3.19
   Glycine -> 3 H+ + Iminoglycine  (cytosol)
   Genes: CPn1030

2. 1-Deoxy-D-xylulose-5-phosphate pyruvate-lyase (carboxylating), EC 2.2.1.7
   Pyruvate + H+ + Glyceraldehyde3-phosphate -> CO2 + 1-deoxy-D-xylulose5-phosphate  (cytosol)
   Genes: CPn1060

3. 2-methyl-4-amino-5-hydroxymethylpyrimidine-diphosphate:4-methyl-5-(2-phosphoethyl)-thiazole 2-methyl-4-aminopyridine-5-methenyltransferase, EC 2.5.1.3
   4-Methyl-5--2-phosphoethyl-thiazole + 4-Amino-2-methyl-5-diphosphomethylpyrimidine -> PPi + Thiamine phosphate  (cytosol)

4. Thiamin diphosphate phosphohydrolase, EC 3.6.1.15
   Phosphate + 2 H+ + Thiamine phosphate -> H2O + TPP  (cytosol)

Genes: CPn1030, CPn1060